Galactose metabolism in Methylocella silvestris (strain BL2 / DSM 15510 / NCIMB 13906)
Subsystem of Path2Models BMID000000141260, a genome-scale metabolic model of Methylocella silvestris (strain BL2 / DSM 15510 / NCIMB 13906). It holds 8 reactions and 11 genes.
The model assigns no subsystems; reactions are grouped by the KEGG pathway of their KEGG reaction, so a group may be only a fragment of its pathway. Arrows are two-way because the pipeline did not curate directions.

1. alpha-D-Glucose 1-phosphate 1,6-phosphomutase (MNXR34277_i), EC 5.4.2.10, 5.4.2.2, 5.4.2.5, 5.4.2.6, 5.4.2.8
   alpha-D-glucose 6-phosphate(2-) <-> alpha-D-glucose 1-phosphate(2-)  (intracellular)
   Genes: Msil_0212 or Msil_2810 or MetaCyc_GCND_215_MONOMER or MetaCyc_GCND_2854_MONOMER
   KEGG R00959

2. UTP:alpha-D-glucose-1-phosphate uridylyltransferase (MNXR37123_i), EC 2.7.7.9
   H(+) + diphosphate(3-) + UDP-D-glucose(2-) <-> H(+) + UTP (3-) + alpha-D-glucose 1-phosphate(2-)  (intracellular)
   Genes: Msil_3697 or MetaCyc_GCND_3752_MONOMER
   KEGG R00289

3. UDP-glucose:alpha-D-galactose-1-phosphate uridylyltransferase (MNXR56013_i), EC 2.7.7.12
   alpha-D-galactose 1-phosphate(2-) + UDP-D-glucose(2-) <-> alpha-D-glucose 1-phosphate(2-) + UDP-alpha-D-galactose  (intracellular)
   KEGG R00955

4. UDP-glucose 4-epimerase (MNXR55998_i), EC 5.1.3.2
   UDP-D-glucose(2-) <-> UDP-alpha-D-galactose  (intracellular)
   Genes: Msil_2717 or Msil_3696 or MetaCyc_GCND_3751_MONOMER
   KEGG R00291

5. UDP-D-galactopyranose furanomutase (MNXR55999_i), EC 5.4.99.9
   UDP-alpha-D-galactose <-> UDP-alpha-D-galactofuranose  (intracellular)
   KEGG R00505

6. ATP:alpha-D-glucose 6-phosphotransferase (MNXR14890_i), EC 2.7.1.1, 2.7.1.2
   H(+) + alpha-D-glucose 6-phosphate(2-) + ADP <-> ATP + alpha-D-glucose  (intracellular)
   Genes: Msil_0161
   KEGG R01786

7. alpha-D-Glucose 6-phosphate phosphohydrolase (MNXR14892_i), EC 3.1.3.9
   H2O + alpha-D-glucose 6-phosphate(2-) <-> phosphate + alpha-D-glucose  (intracellular)
   Genes: Msil_0161
   KEGG R01788

8. sucrose glucohydrolase (MNXR55928_i), EC 3.2.1.10, 3.2.1.20, 3.2.1.26, 3.2.1.48
   sucrose + H2O <-> beta-D-fructofuranose + D-glucopyranose  (intracellular)
   Genes: Msil_0226
   KEGG R00801, R06087